Organism: Homo sapiens
Category: Metabolite Pathway / Metabolic

## Description
A triglyceride (TG, triacylglycerol, TAG, or triacylglyceride) is an ester derived from glycerol and three fatty acids. Triglycerides are the main constituents of body fat in humans and other animals, as well as vegetable fat. They are also present in the blood to enable the bidirectional transference of adipose fat and blood glucose from the liver, and are a major component of human skin oils. (Wikipedia) De novo biosynthesis of triglycerides is also known as the phosphatidic acid pathway, and it is mainly associated with the liver and adipose tissue. All membrane-localized enzymes are coloured dark green in the image. First, dihydroxyacetone phosphate (or glycerone phosphate) from glycolysis is used by the cytosolic enzyme glycerol-3-phosphate dehydrogenase [NAD(+)] to synthesize sn-glycerol 3-phosphate. Second, the mitochondrial outer membrane enzyme glycerol-3-phosphate acyltransferase esterifies an acyl-group to the sn-1 position of sn-glycerol 3-phosphate to form 1-acyl-sn-glycerol 3-phosphate (lysophosphatidic acid or LPA). The next three steps are localized to the endoplasmic reticulum membrane. The enzyme 1-acyl-sn-glycerol-3-phosphate acyltransferase converts LPA into phosphatidic acid (1,2-diacyl-sn-glycerol 3-phosphate) by esterifying an acyl-group to the sn-2 position of the glycerol backbone. Next, magnesium-dependent phosphatidate phosphatase catalyzes the conversion of phosphatidic acid into diacylglycerol. Last, the enzyme diacylglycerol O-acyltransferase synthesizes triacylglycerol from diacylglycerol and a fatty acyl-CoA.

## Proteins
Glycerol-3-phosphate acyltransferase 1, mitochondrial (GPAM, Q9HCL2); Glycerol-3-phosphate dehydrogenase [NAD(+)], cytoplasmic (GPD1, P21695); 1-acyl-sn-glycerol-3-phosphate acyltransferase alpha (AGPAT1, Q99943); Diacylglycerol O-acyltransferase 1 (DGAT1, O75907); Phosphatidate phosphatase LPIN1 (LPIN1, Q14693)

## Metabolites
Anteisotridecanoyl-CoA; Coenzyme A; DG(i-21:0/a-13:0/0:0); Dihydroxyacetone phosphate; Glycerol 3-phosphate; Hydrogen Ion; Isoheneicosanoyl-CoA; Isotridecanoyl-CoA; LPA(i-21:0/0:0); NAD; NADH; PA(i-21:0/a-13:0); Phosphate; TG(i-21:0/a-13:0/i-13:0); Water

## Steps
1. NADH + Dihydroxyacetone phosphate + Hydrogen Ion => NAD + Glycerol 3-phosphate; enzyme: Glycerol-3-phosphate dehydrogenase [NAD(+)], cytoplasmic (GPD1)
2. Isoheneicosanoyl-CoA + Glycerol 3-phosphate => Coenzyme A + LPA(i-21:0/0:0); enzyme: Glycerol-3-phosphate acyltransferase 1, mitochondrial (GPAM)
3. Anteisotridecanoyl-CoA + LPA(i-21:0/0:0) => Coenzyme A + PA(i-21:0/a-13:0); enzyme: 1-acyl-sn-glycerol-3-phosphate acyltransferase alpha (AGPAT1)
4. Water + PA(i-21:0/a-13:0) => DG(i-21:0/a-13:0/0:0) + Phosphate; enzyme: Phosphatidate phosphatase LPIN1 (LPIN1)
5. DG(i-21:0/a-13:0/0:0) + Isotridecanoyl-CoA => Coenzyme A + TG(i-21:0/a-13:0/i-13:0); enzyme: Diacylglycerol O-acyltransferase 1 (DGAT1)

## Linked pathways
Glycolysis via Dihydroxyacetone phosphate

## References
PMID 18238778, PMID 21873652, PMID 16214399, PMID 8944226, PMID 24549054, PMID 7772607, PMID 14702039, PMID 17974005

Pathway: De Novo Triacylglycerol Biosynthesis TG(i-21:0/a-13:0/i-13:0) (SMP0041104, PW042008)